Organism: Homo sapiens
Category: Metabolic

## Summary
A triglyceride (TG, triacylglycerol, TAG, or triacylglyceride) is an ester derived from glycerol and three fatty acids. Triglycerides are the main constituents of body fat in humans and other animals, as well as vegetable fat. They are also present in the blood to enable the bidirectional transference of adipose fat and blood glucose from the liver, and are a major component of human skin oils. (Wikipedia) De novo biosynthesis of triglycerides is also known as the phosphatidic acid pathway, and it is mainly associated with the liver and adipose tissue. All membrane-localized enzymes are coloured dark green in the image. First, dihydroxyacetone phosphate (or glycerone phosphate) from glycolysis is used by the cytosolic enzyme glycerol-3-phosphate dehydrogenase [NAD(+)] to synthesize sn-glycerol 3-phosphate. Second, the mitochondrial outer membrane enzyme glycerol-3-phosphate acyltransferase esterifies an acyl-group to the sn-1 position of sn-glycerol 3-phosphate to form 1-acyl-sn-glycerol 3-phosphate (lysophosphatidic acid or LPA). The next three steps are localized to the endoplasmic reticulum membrane. The enzyme 1-acyl-sn-glycerol-3-phosphate acyltransferase converts LPA into phosphatidic acid (1,2-diacyl-sn-glycerol 3-phosphate) by esterifying an acyl-group to the sn-2 position of the glycerol backbone. Next, magnesium-dependent phosphatidate phosphatase catalyzes the conversion of phosphatidic acid into diacylglycerol. Last, the enzyme diacylglycerol O-acyltransferase synthesizes triacylglycerol from diacylglycerol and a fatty acyl-CoA.

## Reactions
1. NADH + Dihydroxyacetone phosphate + Hydrogen Ion => NAD + Glycerol 3-phosphate; catalyst: Glycerol-3-phosphate dehydrogenase [NAD(+)], cytoplasmic (GPD1)
2. Docosanoyl-CoA + Glycerol 3-phosphate => Coenzyme A + LPA(22:0/0:0); catalyst: Glycerol-3-phosphate acyltransferase 1, mitochondrial (GPAM)
3. Docosanoyl-CoA + LPA(22:0/0:0) => Coenzyme A + PA(22:0/22:0); catalyst: 1-acyl-sn-glycerol-3-phosphate acyltransferase alpha (AGPAT1)
4. PA(22:0/22:0) + Water => DG(22:0/22:0/0:0) + Phosphate; catalyst: Phosphatidate phosphatase LPIN1 (LPIN1)
5. Stearoyl-CoA + DG(22:0/22:0/0:0) => Coenzyme A + TG(22:0/22:0/18:0); catalyst: Diacylglycerol O-acyltransferase 1 (DGAT1)

## Linked pathways
Glycolysis via Dihydroxyacetone phosphate

## Proteins
Glycerol-3-phosphate acyltransferase 1, mitochondrial (GPAM, Q9HCL2); Glycerol-3-phosphate dehydrogenase [NAD(+)], cytoplasmic (GPD1, P21695); 1-acyl-sn-glycerol-3-phosphate acyltransferase alpha (AGPAT1, Q99943); Diacylglycerol O-acyltransferase 1 (DGAT1, O75907); Phosphatidate phosphatase LPIN1 (LPIN1, Q14693)

## Metabolites
Coenzyme A; DG(22:0/22:0/0:0); Dihydroxyacetone phosphate; Docosanoyl-CoA; Glycerol 3-phosphate; Hydrogen Ion; LPA(22:0/0:0); NAD; NADH; PA(22:0/22:0); Phosphate; Stearoyl-CoA; TG(22:0/22:0/18:0); Water

## References
PMID 18238778, PMID 21873652, PMID 16214399, PMID 8944226, PMID 24549054, PMID 7772607, PMID 14702039, PMID 17974005

Pathway: De Novo Triacylglycerol Biosynthesis TG(22:0/22:0/18:0) (SMP0026535, PW027410)